One subsystem of I48 (AGStecher/OMM12-Resource), a genome-scale metabolic model of Bacteroides caecimuris: 6 reactions and 1 gene.

- H2O + O2 + Pyridoxamine phosphate → NH3 + H2O2 + Pyridoxal phosphate in the cytosol. Pyridoxamine-5'-phosphate:oxygen oxidoreductase (deaminating) (EC 1.4.3.5), no gene assigned.
- NAD + Pyridoxine phosphate ⇌ H+ + NADH + Pyridoxal phosphate in the cytosol. pyridoxine 5'-phosphate oxidase (anaerboic (EC 1.4.3.5), no gene assigned.
- O2 + Pyridoxine phosphate → H2O2 + Pyridoxal phosphate in the cytosol. Pyridoxine 5-phosphate:oxygen oxidoreductase (deaminating) (EC 1.4.3.5), no gene assigned.
- H2O + O2 + PM → NH3 + H2O2 + Pyridoxal in the cytosol. Pyridoxamine:oxygen oxidoreductase (deaminating) (EC 1.4.3.5), no gene assigned.
- O2 + Pyridoxol → H2O2 + Pyridoxal in the cytosol. Pyridoxine:oxygen oxidoreductase (deaminating) (EC 1.4.3.5), no gene assigned.
- H+ + ATP + 4-Amino-5-phosphomethyl-2-methylpyrimidine ⇌ ADP + 4-Amino-2-methyl-5-diphosphomethylpyrimidine in the cytosol. ATP:4-amino-2-methyl-5-phosphomethylpyrimidine phosphotransferase (EC 2.7.4.7), encoded by QQR17468_1.

Subsystem: 4-amino-2-methyl-5-diphosphomethylpyrimidine biosynthesis II